Tyrosine metabolism in Salmonella enterica subsp enterica serovar Agona str 19 F 03
Subsystem of AGORA2 Salmonella enterica subsp enterica serovar Agona str 19 F 03, a genome-scale metabolic model of Salmonella enterica subsp enterica serovar Agona str 19 F 03, version 2.01. It holds 20 reactions and 29 genes.

1. 3, 4-Dihydroxyphenylethyleneglycol:NAD+ Oxidoreductase, EC 1.1.1.1
   3,4-Dihydroxymandelaldehyde + H+ + NADH ⇌ 3,4-Dihydroxyphenylethyleneglycol + NAD+  (cytosol)
   Genes: WP_000152567.1 or WP_000864936.1 or SA19_RS27020 or SA19_RS16650 or SA19_RS17565

2. 3-Hydroxyphenylacetate,NADH:oxygen oxidoreductase (3-hydroxylating), EC 1.14.13.3
   3-Hydroxyphenylacetate + H+ + NADH + O2 → (3,4-dihydroxyphenyl)acetate + H2O + NAD+  (cytosol)
   Genes: SA19_RS18475

3. 3,4-dihydroxyphenylacetate 2,3-dioxygenase, EC 1.13.11.15
   (3,4-dihydroxyphenyl)acetate + O2 → 5-Carboxymethyl-2-hydroxymuconate semialdehyde + H+  (cytosol)
   Genes: (WP_000516978.1 or SA19_RS18495) or (WP_000516978.1 or SA19_RS18495)

4. 4 carboxy 2 hydroxymuconate 6 semialdehyde dehydrogenase, EC 1.1.1.312
   5-Carboxymethyl-2-hydroxymuconate semialdehyde + H2O + NAD+ → 5-Carboxymethyl-2-hydroxymuconate + 2 H+ + NADH  (cytosol)
   Genes: WP_000723524.1 or SA19_RS18490

5. 5 carboxymethyl 2 hydroxymuconate delta isomerase, EC 5.3.3.10
   5-Carboxymethyl-2-hydroxymuconate ⇌ 5-Carboxy-2-oxohept-3-enedioate  (cytosol)
   Genes: SA19_RS18500

6. 5 carboxy 2 oxohept 3 enedioate decarboxylation, EC 4.1.1.68
   5-Carboxy-2-oxohept-3-enedioate + H+ → 2-Hydroxyhepta-2-4-dienedioate + CO2  (cytosol)
   Genes: SA19_RS18485

7. 2-hydroxyhepta-2,4-diene-1,7-dioate isomerase, EC 4.1.1.68
   2-Hydroxyhepta-2-4-dienedioate ⇌ 2-Oxohept-3-ene-1,7-dioate  (cytosol)
   Genes: SA19_RS18485 or WP_000679210.1

8. 2-oxo-hept-3-ene-1,7-dioate hydratase, EC 4.2.1.-
   2-Oxohept-3-ene-1,7-dioate + H2O → 2,4-Dihydroxyhept-2-enedioate  (cytosol)
   Genes: SA19_RS18505 or WP_000884794.1

9. 2,4-dihydroxyhept-2-ene-1,7-dioic acid aldolase, EC 4.1.2.52
   2,4-Dihydroxyhept-2-enedioate → Pyruvate + Succinic semialdehyde  (cytosol)
   Genes: SA19_RS18510

10. Gentisate:oxygen 1,2-oxidoreductase (decyclizing)
   2,5-dihydroxybenzoate + O2 ⇌ H+ + Maleylpyruvate  (cytosol)
   Genes: SA19_RS19625 or WP_001289857.1

11. 3-Maleylpyruvate cis-trans-isomerase
   Maleylpyruvate ⇌ 3-Fumarylpyruvate  (cytosol)
   Genes: WP_000969432.1 or WP_000861341.1

12. Arogenate dehydrogenase (NAD+), EC 1.3.1.43
   L-Arogenate + NAD+ ⇌ CO2 + NADH + L-tyrosine  (cytosol)
   Genes: 1265668.3.1601_10_23.peg

13. 2-iminoacetate synthase
   S-Adenosyl-L-methionine + NADPH + L-tyrosine ⇌ 5-Deoxyadenosine + H+ + Iminoglycine + L-methionine + NADP+ + p-Cresol  (cytosol)
   Genes: 1265668.3.4635.peg

14. Tyrosine Transaminase, EC 2.6.1.1, 2.6.1.5, 2.6.1.57, 2.6.1.9
   2-Oxoglutarate + L-tyrosine ⇌ 3-(4-hydroxyphenyl)pyruvate + L-glutamate  (cytosol)
   Genes: 1265668.3.1479_16.peg or 1265668.3.2521_21.peg or 1265668.3.2951_20.peg

15. 4-Hydroxyphenylpyruvate:oxygen oxidoreductase (decarboxylating)
   2 3-(4-hydroxyphenyl)pyruvate + O2 → 2 4-hydroxyphenylacetate + 2 CO2  (cytosol)
   Genes: WP_006801481.1

16. 4-hydroxyphenylacetate,nadh[c]:oxygen oxidoreductase (3-hydroxylating), EC 1.14.13.3
   4-hydroxyphenylacetate + H+ + NADH + O2 → (3,4-dihydroxyphenyl)acetate + H2O + NAD+  (cytosol)
   Genes: SA19_RS18475

17. prephenate dehydrogenase, EC 1.3.1.12
   NAD+ + Prephenate → 3-(4-hydroxyphenyl)pyruvate + CO2 + NADH  (cytosol)
   Genes: 1265668.3.1601_10_23.peg

18. PrephenateNADP+ oxidoreductase(decarboxylating), EC 1.3.1.13
   NADP+ + Prephenate → 3-(4-hydroxyphenyl)pyruvate + CO2 + NADPH  (cytosol)
   Genes: SA19_RS14035

19. ATP:[protein]-L-tyrosine O-phosphotransferase (receptor-type)
   ATP + H+ + Protein tyrosine ⇌ Protein Tyrosine Phosphate + ADP  (cytosol)
   Genes: WP_001145339.1

20. Catechol O-Methyltransferase, EC 2.1.1.6
   S-Adenosyl-L-methionine + Tyramine → N-methyltyraminium + S-Adenosyl-L-homocysteine + H+  (cytosol)
   Genes: SA19_RS20390